One subsystem of AGORA2 Escherichia coli MS 45 1, a genome-scale metabolic model of Escherichia coli MS 45 1, version 2.01: 3 reactions and 2 genes.

reaction | equation | compartment | EC | gene rule | PMID
3-oxoadipyl-CoA thiolase | Coenzyme A + 3-Oxoadipyl-CoA => Acetyl-CoA + Succinyl-CoA | cytosol | 2.3.1.174 | - | -
1,2-dihydrodihydroxybenzoate dehydrogenase | cis-1,2-dihydroxycyclohexa-3,5-diene-1-carboxylate + Nicotinamide adenine dinucleotide => Catechol + Carbon dioxide + proton + Nicotinamide adenine dinucleotide - reduced | cytosol | 1.3.1.25 | WP_000347672.1 | -
benzoylformate carboxy-lyase | Benzoylformate + proton <=> Benzaldehyde + Carbon dioxide | cytosol | - | HMPREF9531_RS00930 | -

Genes: WP_000347672.1, HMPREF9531_RS00930

Subsystem: Benzoate degradation